P1_G5 (Mvgnu/glyclact): Glycolysis / Gluconeogenesis
Organism: an organism or community that the file does not name
21 reactions and 29 genes.
The model file names no subsystems; reactions are grouped by the subsystem or pathway that their identifiers have in BiGG, VMH, KEGG or MetaCyc, so a group may be only a fragment of its pathway.

1. Alcohol dehydrogenase (ethanol, NADP) (ALCD2y), EC 1.1.1.1, 1.1.1.184, 1.1.1.2, 1.1.1.21, 1.1.1.71
   Ethanol + NADP+ <=> Acetaldehyde + H+ + NADPH  (cytosol)
   Genes: IMGEGHBA_02124
   KEGG R00746; MetaNetX MNXR95726

2. Enolase (ENO), EC 4.2.1.11
   D-Glycerate 2-phosphate <=> H2O + Phosphoenolpyruvate  (cytosol)
   Genes: IMGEGHBA_00471
   Rhea 10164, 10165; KEGG R00658; MetaNetX MNXR97932

3. Pyruvate kinase (PYK), EC 2.7.1.40
   ADP + H+ + Phosphoenolpyruvate => ATP + Pyruvate  (cytosol)
   Genes: IMGEGHBA_01089 or IMGEGHBA_04061
   Rhea 18157, 18158; KEGG R00200; MetaNetX MNXR103371

4. L-lactate dehydrogenase (LDH_L), EC 1.1.1.27
   L-Lactate + NAD+ <=> H+ + NADH + Pyruvate  (cytosol)
   Genes: IMGEGHBA_04309
   Rhea 23444, 23445; KEGG R00703; MetaNetX MNXR101040

5. Pyruvate dehydrogenase (PDH), EC 1.2.1.51, 1.2.4.1, 1.8.1.4, 2.3.1.12
   CoA + NAD+ + Pyruvate => Acetyl-CoA + CO2 + NADH  (cytosol)
   Genes: IMGEGHBA_01263 or IMGEGHBA_03141 or IMGEGHBA_03142 or (IMGEGHBA_02521 and IMGEGHBA_02522)
   Rhea 28042, 28043; KEGG R00209; MetaNetX MNXR102425

6. Fructose-bisphosphate aldolase (FBA), EC 4.1.2.13
   D-Fructose 1,6-bisphosphate <=> Dihydroxyacetone phosphate + Glyceraldehyde 3-phosphate  (cytosol)
   Genes: IMGEGHBA_02395 or IMGEGHBA_04079
   Rhea 14729, 14730; KEGG R01068; MetaNetX MNXR99459

7. Triose-phosphate isomerase (TPI), EC 5.3.1.1
   Dihydroxyacetone phosphate <=> Glyceraldehyde 3-phosphate  (cytosol)
   Genes: IMGEGHBA_00465 or IMGEGHBA_02397 or IMGEGHBA_04082
   Rhea 18585, 18586; KEGG R01015; MetaNetX MNXR104918

8. Glyceraldehyde-3-phosphate dehydrogenase (GAPD), EC 1.2.1.12, 1.2.1.59
   Glyceraldehyde 3-phosphate + NAD+ + Phosphate <=> 3-Phospho-D-glyceroyl phosphate + H+ + NADH  (cytosol)
   Genes: IMGEGHBA_04084
   Rhea 10300, 10301; KEGG R01061; MetaNetX MNXR100040

9. Phosphoglycerate kinase (PGK), EC 2.7.2.3
   3-Phospho-D-glycerate + ATP <=> 3-Phospho-D-glyceroyl phosphate + ADP  (cytosol)
   Genes: IMGEGHBA_04082
   Rhea 14801, 14802; KEGG R01512; MetaNetX MNXR102538

10. GD3P2
   Glyceraldehyde 3-phosphate + H2O + NADP+ => 3-Phospho-D-glycerate + 2 H+ + NADPH  (cytosol)
   Genes: IMGEGHBA_02439

11. Phosphoglycerate mutase (PGM), EC 5.4.2.1, 5.4.2.11, 5.4.2.12
   D-Glycerate 2-phosphate <=> 3-Phospho-D-glycerate  (cytosol)
   Genes: IMGEGHBA_01129 or IMGEGHBA_04196
   Rhea 15901, 15902; KEGG R01518; MetaNetX MNXR102547

12. Fructose-bisphosphatase (FBP), EC 3.1.3.11
   D-Fructose 1,6-bisphosphate + H2O => D-Fructose 6-phosphate + Phosphate  (cytosol)
   Genes: IMGEGHBA_00335 or IMGEGHBA_02394 or IMGEGHBA_02986
   Rhea 11064, 11065; MetaNetX MNXR99465

13. Glucose 6 phosphate isomerase (G6PI3), EC 5.3.1.9
   Beta D glucose 6 phosphate <=> D-Fructose 6-phosphate  (cytosol)
   Genes: IMGEGHBA_01764
   KEGG R03321; MetaNetX MNXR99910

14. Glucose-6-phosphate isomerase (PGI), EC 5.3.1.9
   D-Glucose 6-phosphate <=> D-Fructose 6-phosphate  (cytosol)
   Genes: IMGEGHBA_01764
   MetaNetX MNXR102535

15. Glucose-1-phosphatase (G1PP), EC 3.1.3.10
   D-Glucose 1-phosphate + H2O => D-Glucose + Phosphate  (cytosol)
   Genes: IMGEGHBA_00722
   Rhea 19933, 19934; KEGG R00304; MetaNetX MNXR99844

16. Aldose 1-epimerase (glucose) (GALM1)
   D-Glucose (glc__bD_c) <=> D-Glucose (glc__D_c)  (cytosol)
   Genes: IMGEGHBA_00726
   MetaNetX MNXR138465

17. Hexokinase (D-glucose:ATP) (HEX1), EC 2.7.1.1, 2.7.1.2
   ATP + D-Glucose => ADP + D-Glucose 6-phosphate + H+  (cytosol)
   Genes: IMGEGHBA_03256 or IMGEGHBA_04199
   Rhea 17825, 17826; KEGG R00299; MetaNetX MNXR100612

18. Glucose-6-phosphate phosphatase (G6PP), EC 3.1.3.58, 3.1.3.9
   D-Glucose 6-phosphate + H2O => D-Glucose + Phosphate  (cytosol)
   Genes: IMGEGHBA_00722
   Rhea 16689, 16690; KEGG R00303; MetaNetX MNXR99912

19. Glycine-cleavage complex (GCCc), EC 1.8.1.4
   Dihydrolipolprotein H2S2X + NAD+ => H+ + Lipoylprotein S2X + NADH  (cytosol)
   KEGG R03815; MetaNetX MNXR100069

20. Glucose-1-phosphate adenylyltransferase (GLGC), EC 2.7.7.27
   ATP + D-Glucose 1-phosphate + H+ => ADPglucose + Diphosphate  (cytosol)
   Genes: IMGEGHBA_03597
   Rhea 12120, 12121; KEGG R00948; MetaNetX MNXR100243

21. Phosphoenolpyruvate carboxykinase (GTP) (PEPCK_re), EC 4.1.1.32
   GTP + Oxaloacetate => CO2 + GDP + Phosphoenolpyruvate  (cytosol)
   Genes: IMGEGHBA_01362
   Rhea 10388, 10389; KEGG R00431; MetaNetX MNXR102487